AGORA2 Staphylococcus aureus subsp aureus 21232: Butanoate metabolism
Organism: Staphylococcus aureus subsp aureus 21232
5 reactions and 5 genes.

1. acetolactate decarboxylase (ACLDC), EC 4.1.1.5
   (S)-2-Acetolactate + H+ → (R)-Acetoin + CO2  (cytosol)
   Genes: SA21232_RS12675 or SA21232_RS12255
   MetaNetX MNXR79588

2. acetoin dehydrogenase complex (ACTNDH), EC 2.3.1.190
   (R)-Acetoin + CoA + NAD+ ⇌ Acetaldehyde + Acetyl-CoA + H+ + NADH  (cytosol)
   MetaNetX MNXR9077

3. R R butanediol dehydrogenase (BTDD_RR), EC 1.1.1.4
   R R 2 3 Butanediol + NAD+ ⇌ (R)-Acetoin + H+ + NADH  (cytosol)
   Genes: SA21232_RS14050
   MetaNetX MNXR79587

4. acyl-CoA dehydrogenase (butanoyl-CoA) (ACOAD1), EC 1.3.8.1
   crotonoyl-CoA(4-) + H+ + NADH ⇌ Butanoyl-CoA + NAD+  (cytosol)
   Genes: SA21232_RS13040 or SA21232_RS15820
   MetaNetX MNXR410

5. acyl-CoA dehydrogenase (hexanoyl-CoA) (ACOAD2), EC 1.3.8.1
   H+ + trans-Hex-2-enoyl-CoA + NADH ⇌ Hexanoyl-CoA (n-C6:0CoA) + NAD+  (cytosol)
   Genes: SA21232_RS15820 or SA21232_RS13040
   MetaNetX MNXR413